output_orthofinder_from_HS (PaulineGHG/aucomana): benzimidazolyl adenosylcobamide biosynthesis from adenosylcobinamide-GDP
Organism: an organism or community that the file does not name
3 reactions and 3 genes.

1. nicotinate-nucleotide--dimethylbenzimidazole phosphoribosyltransferase
   β-nicotinate D-ribonucleotide + benzimidazole → benzimidazole ribotide phosphate + nicotinate + H+  (cytosol)
   Genes: c2477

2. cobalamin 5'-phosphate synthase
   adenosylcobinamide-GDP + benzimidazole ribotide phosphate → Coα-[α-(benzimidazolyl)]-Coβ-adenosylcobamide 5'-phosphate + GMP + H+  (cytosol)
   Genes: c2478

3. alpha-ribazole phosphatase
   Coα-[α-(benzimidazolyl)]-Coβ-adenosylcobamide 5'-phosphate + H2O → Coα-[α-(benzimidazolyl)]-Coβ-adenosylcobamide + phosphate  (cytosol)
   Genes: c0729

Genes: c2477, c2478, c0729